EMBL GEMs Gordonia terrae 3612: Fatty acid activation
Organism: Gordonia terrae 3612
5 reactions and 10 genes.
The model file names no subsystems; reactions are grouped by the subsystem or pathway that their identifiers have in BiGG, VMH, KEGG or MetaCyc, so a group may be only a fragment of its pathway.

1. Fatty acid  CoA ligase  hexadecanoate (FACOAL160), EC 6.2.1.3
   ATP + Coenzyme A + Hexadecanoate (n-C16:0) => AMP + Palmitoyl-CoA (n-C16:0CoA) + Diphosphate  (cytosol)
   Genes: BCM27_RS15060 or BCM27_RS07340 or BCM27_RS23985 or BCM27_RS22010 or mbtM or BCM27_RS15595 or BCM27_RS04570 or BCM27_RS04500 or BCM27_RS05485

2. Fatty acid  CoA ligase  hexadecenoate (FACOAL161)
   ATP + Coenzyme A + Hexadecenoate (n-C16:1) => AMP + Hexadecenoyl-CoA (n-C16:1CoA) + Diphosphate  (cytosol)
   Genes: BCM27_RS07340 or BCM27_RS22010 or mbtM or BCM27_RS04570 or BCM27_RS05485

3. Fatty acid  CoA ligase  octadecanoate (FACOAL180), EC 6.2.1.3
   ATP + Coenzyme A + Octadecanoate (n-C18:0) => AMP + Diphosphate + Stearoyl-CoA (n-C18:0CoA)  (cytosol)
   Genes: BCM27_RS23985 or mbtM

4. Fatty acid  CoA ligase  octadecenoate (FACOAL181)
   ATP + Coenzyme A + Octadecenoate (n-C18:1) => AMP + Octadecenoyl-CoA (n-C18:1CoA) + Diphosphate  (cytosol)
   Genes: BCM27_RS15075 or BCM27_RS07340 or BCM27_RS22010 or mbtM or BCM27_RS04570 or BCM27_RS05485

5. Fatty-acid--CoA ligase (octanoate) (FACOAL80), EC 6.2.1.3
   ATP + Coenzyme A + Octanoate (n-C8:0) => AMP + Octanoyl-CoA (n-C8:0CoA) + Diphosphate  (cytosol)
   Genes: mbtM